Lactobacillus curvatus strain RI-124 (Tjmoutinho/Lactobacillus): Amino sugar and nucleotide sugar metabolism
Organism: Latilactobacillus curvatus
14 reactions and 15 genes.
The model file names no subsystems; reactions are grouped by the subsystem or pathway that their identifiers have in BiGG, VMH, KEGG or MetaCyc, so a group may be only a fragment of its pathway.

1. CDP-3,6-dideoxy-D-glucose 2-epimerase, EC 5.1.3.10
   CDPparatose <=> CDPtyvelose  (cytosol)
   Genes: 28038__SBML_DOTSBML_DOT__peg.1446

2. N-Acetyl-D-glucosamine 1-phosphate 1,6-phosphomutase, EC 5.4.2.3
   N-Acetyl-D-glucosamine 6-phosphate <=> N-Acetyl-D-glucosamine1-phosphate  (cytosol)
   Genes: 28038__SBML_DOTSBML_DOT__peg.934

3. UTP:N-acetyl-alpha-D-glucosamine-1-phosphate uridylyltransferase, EC 2.7.7.23
   UTP + N-Acetyl-D-glucosamine1-phosphate <=> PPi + UDP-N-acetylglucosamine  (cytosol)
   Genes: 28038__SBML_DOTSBML_DOT__peg.1799 and 28038__SBML_DOTSBML_DOT__peg.1799

4. UDP-N-acetyl-D-glucosamine 2-epimerase, EC 3.2.1.183, 5.1.3.14
   H2O + UDP-N-acetylglucosamine => UDP + N-Acetyl-D-mannosamine  (cytosol)
   Genes: 28038__SBML_DOTSBML_DOT__peg.1446

5. ATP:N-acyl-D-mannosamine 6-phosphotransferase, EC 2.7.1.60
   ATP + N-Acetyl-D-mannosamine <=> ADP + H+ + N-Acetylmannosamine 6-phosphate  (cytosol)
   Genes: 28038__SBML_DOTSBML_DOT__peg.1001

6. UDP-N-acetyl-D-glucosamine 4-epimerase, EC 5.1.3.2, 5.1.3.7
   UDP-N-acetylglucosamine <=> UDP-N-acetyl-D-galactosamine  (cytosol)
   Genes: 28038__SBML_DOTSBML_DOT__peg.1456 or 28038__SBML_DOTSBML_DOT__peg.808 or 28038__SBML_DOTSBML_DOT__peg.902

7. UDP-N-acetyl-D-glucosamine 2-epimerase, EC 5.1.3.14
   UDP-N-acetylglucosamine <=> UDP-N-acetyl-D-mannosamine  (cytosol)
   Genes: 28038__SBML_DOTSBML_DOT__peg.1446

8. Phosphoenolpyruvate:UDP-N-acetyl-D-glucosamine 1-carboxyvinyl-transferase, EC 2.5.1.7
   UDP-N-acetylglucosamine + Phosphoenolpyruvate <=> Phosphate + UDP-N-acetylglucosamine enolpyruvate  (cytosol)
   Genes: 28038__SBML_DOTSBML_DOT__peg.1286 or 28038__SBML_DOTSBML_DOT__peg.79

9. UDP-N-acetylmuramate:NADP+ oxidoreductase, EC 1.1.1.158, 1.3.1.98
   NADP + UDP-MurNAc <=> NADPH + H+ + UDP-N-acetylglucosamine enolpyruvate  (cytosol)
   Genes: 28038__SBML_DOTSBML_DOT__peg.226

10. N-Acetyl-D-glucosamine-6-phosphate amidohydrolase, EC 3.5.1.25
   H2O + N-Acetyl-D-glucosamine 6-phosphate <=> Acetate + D-Glucosamine phosphate  (cytosol)
   Genes: 28038__SBML_DOTSBML_DOT__peg.1577

11. D-glucosamine-6-phosphate aminohydrolase (ketol isomerizing), EC 3.5.99.6
   H2O + D-Glucosamine phosphate => NH3 + D-fructose-6-phosphate  (cytosol)
   Genes: 28038__SBML_DOTSBML_DOT__peg.551

12. D-Glucosamine 1-phosphate 1,6-phosphomutase, EC 5.4.2.10
   D-Glucosamine1-phosphate <=> D-Glucosamine phosphate  (cytosol)
   Genes: 28038__SBML_DOTSBML_DOT__peg.1489 or 28038__SBML_DOTSBML_DOT__peg.1597

13. Acetyl-CoA:D-glucosamine-1-phosphate N-acetyltransferase, EC 2.3.1.157
   Acetyl-CoA + D-Glucosamine1-phosphate => CoA + H+ + N-Acetyl-D-glucosamine1-phosphate  (cytosol)
   Genes: 28038__SBML_DOTSBML_DOT__peg.1799 and 28038__SBML_DOTSBML_DOT__peg.1799

14. ATP:D-galacturonate 1-phosphotransferase, EC 2.7.1.44
   ATP + D-Galacturonate <=> ADP + H+ + D-Galacturonate 1-phosphate  (cytosol)
   Genes: 28038__SBML_DOTSBML_DOT__peg.1185

Genes: 28038__SBML_DOTSBML_DOT__peg.1446, 28038__SBML_DOTSBML_DOT__peg.1456, 28038__SBML_DOTSBML_DOT__peg.808, 28038__SBML_DOTSBML_DOT__peg.902, 28038__SBML_DOTSBML_DOT__peg.934, 28038__SBML_DOTSBML_DOT__peg.1577, 28038__SBML_DOTSBML_DOT__peg.1001, 28038__SBML_DOTSBML_DOT__peg.551, 28038__SBML_DOTSBML_DOT__peg.226, 28038__SBML_DOTSBML_DOT__peg.1286, 28038__SBML_DOTSBML_DOT__peg.79, 28038__SBML_DOTSBML_DOT__peg.1799, 28038__SBML_DOTSBML_DOT__peg.1185, 28038__SBML_DOTSBML_DOT__peg.1489, 28038__SBML_DOTSBML_DOT__peg.1597